Glycerolipid metabolism in Veillonella parvula DSM 2008
Subsystem of KBase model GCF_000024945.1, a genome-scale metabolic model of Veillonella parvula DSM 2008. It holds 3 reactions and 3 genes.
The model file names no subsystems; reactions are grouped by the subsystem or pathway that their identifiers have in BiGG, VMH, KEGG or MetaCyc, so a group may be only a fragment of its pathway.

reaction | equation | compartment | EC | gene rule | PMID
glycerol:NAD+ 2-oxidoreductase | NAD + Glycerol ⇌ NADH + H+ + Glycerone | cytosol | 1.1.1.6 | VPAR_RS08150 | -
Glycerol:NAD+ oxidoreductase | NAD + Glycerol ⇌ NADH + H+ + D-Glyceraldehyde | cytosol | 1.1.1.-, 1.1.1.1, 1.1.1.21 | VPAR_RS08415 | -
propane-1,3-diol:NAD+ 1-oxidoreductase | NAD + 1,3-Propanediol ⇌ NADH + H+ + 3-Hydroxypropanal | cytosol | 1.1.1.202 | VPAR_RS08210 | -

Genes: VPAR_RS08150, VPAR_RS08415, VPAR_RS08210